One subsystem of Model Exported from COBRA Toolbox (hongzhonglu/yeast_GEM_multi_omics_analysis), a genome-scale metabolic model of Saccharomyces cerevisiae S288C: 16 reactions and 21 genes.

1. acetyl-CoA synthetase
   acetate + ATP + CoA => acetyl-CoA + AMP + diphosphate  (cytoplasm)
   Genes: ACS1 [YAL054C] or ACS2 [YLR153C]

2. malate synthase
   acetyl-CoA + glyoxylate + H2O => (S)-malate + CoA + H+  (cytoplasm)
   Genes: DAL7 [YIR031C] or MLS1 [YNL117W]

3. acetyl-CoA synthetase nuclear
   acetate + ATP + CoA => acetyl-CoA + AMP + diphosphate  (cytoplasm)
   Genes: ACS2 [YLR153C]

4. homocitrate synthase
   2-oxoglutarate + acetyl-CoA + H2O => CoA + H+ + homocitrate  (cytoplasm)
   Genes: LYS21 [YDL131W] or LYS20 [YDL182W]
   Note: MetaNetX ID curated (PR #220)

5. aldehyde dehydrogenase (acetylaldehyde, NADP)
   acetaldehyde + H2O + NADP(+) => acetate + 2 H+ + NADPH  (cytoplasm)
   Genes: ALD5 [YER073W] or ALD4 [YOR374W]

6. succinyl-CoA:acetate CoA transferase
   acetate + succinyl-CoA <=> acetyl-CoA + succinate  (cytoplasm)
   Genes: ACH1 [YBL015W]

7. acetyl-CoA hydrolase
   acetyl-CoA + H2O => acetate + CoA + H+  (cytoplasm)
   Genes: ACH1 [YBL015W]

8. homocitrate synthase
   2-oxoglutarate + acetyl-CoA + H2O => CoA + H+ + homocitrate  (cytoplasm)
   Genes: LYS21 [YDL131W] or LYS20 [YDL182W]
   Note: MetaNetX ID curated (PR #220)

9. hydroxyacylglutathione hydrolase
   (R)-S-lactoylglutathione + H2O => (R)-lactate + glutathione + H+  (cytoplasm)
   Genes: GLO2 [YDR272W]

10. (R)-lactate:ferricytochrome-c 2-oxidoreductase
   (R)-lactate + 2 ferricytochrome c => 2 ferrocytochrome c + pyruvate  (cytoplasm)
   Genes: (DLD1 [YDL174C] and CYC7 [YEL039C]) or (DLD1 [YDL174C] and CYC1 [YJR048W]) or (CYC7 [YEL039C] and DLD3 [YEL071W]) or (DLD3 [YEL071W] and CYC1 [YJR048W])
   Note: MetaNetX ID curated (PR #220)

11. pyruvate carboxylase
   ATP + bicarbonate + pyruvate => ADP + H+ + oxaloacetate + phosphate  (cytoplasm)
   Genes: PYC2 [YBR218C] or PYC1 [YGL062W]

12. L-lactaldehyde:NADP+ 1-oxidoreductase
   H+ + methylglyoxal + NADPH => (S)-lactaldehyde + NADP(+)  (cytoplasm)
   Genes: GRE3 [YHR104W] or GRE2 [YOL151W]

13. lactaldehyde dehydrogenase
   (S)-lactaldehyde + H2O + NAD => (S)-lactate + 2 H+ + NADH  (cytoplasm)
   Genes: GRE2 [YOL151W]

14. (S)-lactate:ferricytochrome-c 2-oxidoreductase
   (S)-lactate + 2 ferricytochrome c => 2 ferrocytochrome c + pyruvate  (cytoplasm)
   Genes: (CYC7 [YEL039C] and CYB2 [YML054C]) or (CYC1 [YJR048W] and CYB2 [YML054C])
   Note: MetaNetX ID curated (PR #220)

15. malic enzyme (NADP)
   (S)-malate + NADP(+) => CO2 + NADPH + pyruvate  (cytoplasm)
   Genes: MAE1 [YKL029C]

16. (R)-2-hydroxyglutarate:pyruvate oxidoreductase
   pyruvate + 2-hydroxyglutarate => (R)-lactate + 2-oxoglutarate  (cytoplasm)
   Genes: DLD2 [YDL178W] or DLD3 [YEL071W]

Genes: DLD1, CYC7, CYC1, DLD3, CYB2, ACH1, ACS1, ACS2, ALD5, ALD4, LYS21, LYS20, GLO2, GRE3, GRE2, DAL7, MLS1, MAE1, PYC2, PYC1, DLD2

Subsystem: Pyruvate metabolism